A KEGG organism pathway
Organism: Burkholderia diffusa (Prokaryotes > Bacteria > Betaproteobacteria > Burkholderia)
Projected from a reference pathway through KEGG orthologs, so not all of it need apply to this organism.

## Reaction sequence 1
1) Nitrate => Nitrite. Nitrite + Acceptor + H2O <=> Nitrate + Reduced acceptor (R00798, EC 1.7.99.-). Catalysed by nitrate reductase / nitrite oxidoreductase, alpha subunit: narZ (WI26_27040); nitrate reductase / nitrite oxidoreductase, beta subunit: narH (WI26_27045); nitrate reductase gamma subunit: WI26_27055. Alternatively: Nitrate + Hydroquinone <=> Nitrite + Quinone + H2O (R09497, EC 1.7.5.1). Catalysed by nitrate reductase / nitrite oxidoreductase, alpha subunit: narZ; nitrate reductase / nitrite oxidoreductase, beta subunit: narH; nitrate reductase gamma subunit: WI26_27055.
2) Nitrite => Ammonia. Ammonia + 3 NAD+ + 2 H2O <=> Nitrite + 3 NADH + 3 H+ (R00787, EC 1.7.1.15). Catalysed by nitrite reductase (NADH) large subunit: WI26_21540; nitrite reductase (NADH) small subunit: WI26_21535.

The pathway described above: Nitrogen cycle - Burkholderia diffusa
KEGG pathway bdf01310
Class: Pathway map

This map is essentially the same as map00910 Nitrogen metabolism, but an emphasis here is how chemical compounds are transformed as a biogeochemical cycle and how different microorganisms are involved in specific transformation processes represented by KEGG module M numbers. They include: nitrogen fixation of converting atmospheric nitrogen to ammonia by diazotrophs, such as Rhizobium and Klebsiella, nitrification or oxidation of ammonia to nitrite and nitrate by denitrifying bacteria, such as Nitrosospira, denitrification or reduction of nitrate ultimately to molecular nitrogen by denitrifying bacteria, such as Pseudomonas, dissimilatory nitrate reduction from nitrate to ammonia by many bacteria including Enterobacteria, and annamox or anaerobic ammonium oxidation for conversion of nitrite and ammonium ion directly to molecular nitrogen by certain Planctomycetota. In the nitrogen cycle, eukaryotes are involved only in the energy-consuming assimilatory nitrate reduction. More details of organism groups responsible for each transformation step can be viewed from Taxonomy mapping.

## Modules complete in this genome
  Dissimilatory nitrate reduction, nitrate => ammonia (M00530)
